A KEGG organism pathway
Organism: Paenibacillus lutimineralis (Prokaryotes > Bacteria > Bacilli > Paenibacillus) (part 2 of 2)
The steps and any description are KEGG's general ones. This genome's genes are matched to them by orthology.

[Further reactions]
L-Glutamate <=> L-Glutamine. 2 L-Glutamate + NADP+ <=> L-Glutamine + 2-Oxoglutarate + NADPH + H+ (R00114, EC 1.4.1.13). Catalysed by glutamate synthase (NADPH) large chain: EI981_06165; glutamate synthase (NADPH) small chain: EI981_11510.
L-Glutamate <=> 2-Oxoglutarate. L-Glutamate + NAD+ + H2O <=> 2-Oxoglutarate + Ammonia + NADH + H+ (R00243, EC 1.4.1.3). Catalysed by glutamate dehydrogenase (NAD(P)+): EI981_02190.
2-Oxoglutarate <=> Succinyl-CoA. 2-Oxoglutarate + CoA + NAD+ <=> Succinyl-CoA + CO2 + NADH + H+ (R08549, EC 1.2.1.105). Catalysed by dihydrolipoyl dehydrogenase: lpdA.
L-Glutamate <=> L-Glutamyl-tRNA(Glu). tRNA(Glu) + L-Glutamate + ATP <=> L-Glutamyl-tRNA(Glu) + Diphosphate + AMP (R05578, EC 6.1.1.17). Catalysed by glutamyl-tRNA synthetase: EI981_17055.
L-Glutamyl-tRNA(Glu) <=> (S)-4-Amino-5-oxopentanoate. L-Glutamyl-tRNA(Glu) + NADPH + H+ <=> (S)-4-Amino-5-oxopentanoate + tRNA(Glu) + NADP+ (R04109, EC 1.2.1.70). Catalysed by glutamyl-tRNA reductase: EI981_23175.
(S)-4-Amino-5-oxopentanoate <=> 5-Aminolevulinate. 5-Aminolevulinate <=> (S)-4-Amino-5-oxopentanoate (R02272, EC 5.4.3.8). Catalysed by glutamate-1-semialdehyde 2,1-aminomutase: EI981_03800, hemL (EI981_15570), EI981_15645, hemL (EI981_23150).
5-Aminolevulinate <=> Porphobilinogen. 2 5-Aminolevulinate <=> Porphobilinogen + 2 H2O (R00036, EC 4.2.1.24). Catalysed by porphobilinogen synthase: hemB (EI981_23155).
Porphobilinogen <=> Hydroxymethylbilane. 4 Porphobilinogen + H2O <=> Hydroxymethylbilane + 4 Ammonia (R00084, EC 2.5.1.61). Catalysed by hydroxymethylbilane synthase: EI981_23165.
Hydroxymethylbilane <=> Uroporphyrinogen III. Hydroxymethylbilane <=> Uroporphyrinogen III + H2O (R03165, EC 4.2.1.75). Catalysed by uroporphyrinogen-III synthase: EI981_26815; uroporphyrinogen III methyltransferase / synthase: cobA (EI981_23160).
Uroporphyrinogen III <=> Precorrin 2. 2 S-Adenosyl-L-methionine + Uroporphyrinogen III <=> 2 S-Adenosyl-L-homocysteine + Precorrin 2 (R03194, EC 2.1.1.107). Catalysed by uroporphyrinogen III methyltransferase / synthase: cobA.
3-Phospho-D-glycerate <=> 3-Phosphonooxypyruvate. 3-Phospho-D-glycerate + NAD+ <=> 3-Phosphonooxypyruvate + NADH + H+ (R01513, EC 1.1.1.95). Catalysed by D-3-phosphoglycerate dehydrogenase / 2-oxoglutarate reductase: EI981_10185, EI981_15625.
Glycerone phosphate <=> Methylglyoxal. Glycerone phosphate <=> Methylglyoxal + Orthophosphate (R01016, EC 4.2.3.3). Catalysed by methylglyoxal synthase: mgsA (EI981_10505).
D-Ribose 5-phosphate <=> 5-Phospho-alpha-D-ribose 1-diphosphate. ATP + D-Ribose 5-phosphate <=> AMP + 5-Phospho-alpha-D-ribose 1-diphosphate (R01049, EC 2.7.6.1). Catalysed by ribose-phosphate pyrophosphokinase: EI981_00195, EI981_00840.
L-Serine <=> O-Acetyl-L-serine. L-Serine + Acetyl-CoA <=> O-Acetyl-L-serine + CoA (R00586, EC 2.3.1.30). Catalysed by serine O-acetyltransferase: cysE (EI981_25615).
Hydrogen sulfide + O-Acetyl-L-serine <=> Acetate + L-Cysteine. O-Acetyl-L-serine + Hydrogen sulfide <=> L-Cysteine + Acetate (R00897, EC 2.5.1.47). Catalysed by cysteine synthase: cysK (EI981_00335).
L-Serine <=> 5,10-Methylenetetrahydromethanopterin. L-Serine + 5,6,7,8-Tetrahydromethanopterin <=> 5,10-Methylenetetrahydromethanopterin + Glycine + H2O (R09099, EC 2.1.2.1). Catalysed by glycine hydroxymethyltransferase: EI981_15595, EI981_19170, EI981_26640.
2-Phospho-D-glycerate <=> 3-Phospho-D-glycerate (R01518, EC 5.4.2.11, 5.4.2.12). Catalysed by 2,3-bisphosphoglycerate-dependent phosphoglycerate mutase: EI981_17255, EI981_18090; 2,3-bisphosphoglycerate-independent phosphoglycerate mutase: EI981_01065; 2,3-bisphosphoglycerate-dependent phosphoglycerate mutase: EI981_10965; 2,3-bisphosphoglycerate-independent phosphoglycerate mutase: apgM (EI981_03830).
alpha-D-Glucose 6-phosphate <=> beta-D-Fructose 6-phosphate (R02740, EC 5.3.1.9). Catalysed by glucose-6-phosphate isomerase: EI981_21680.
4-Hydroxybenzoate <=> Phenol. 4-Hydroxybenzoate <=> Phenol + CO2 (R01238, EC 4.1.1.61). Catalysed by flavin prenyltransferase: EI981_10330.
2,3-Dihydroxytoluene <=> 2-Hydroxy-6-keto-2,4-heptadienoate. 2,3-Dihydroxytoluene + Oxygen <=> 2-Hydroxy-6-keto-2,4-heptadienoate (R04089, EC 1.13.11.2). Catalysed by catechol 2,3-dioxygenase: EI981_11810.
D-Gluconic acid <=> 6-Phospho-D-gluconate. ATP + D-Gluconic acid <=> ADP + 6-Phospho-D-gluconate (R01737, EC 2.7.1.12). Catalysed by gluconokinase: gntK (EI981_12815), gntK (EI981_28885).
D-Gluconic acid <=> 2-Keto-D-gluconic acid. D-Gluconic acid + NADP+ <=> 2-Keto-D-gluconic acid + NADPH + H+ (R01739, EC 1.1.1.215). Catalysed by glyoxylate/hydroxypyruvate/2-ketogluconate reductase: EI981_21435.
2-Dehydro-3-deoxy-D-gluconate <=> (4S)-4,6-Dihydroxy-2,5-dioxohexanoate. 2-Dehydro-3-deoxy-D-gluconate + NAD+ <=> (4S)-4,6-Dihydroxy-2,5-dioxohexanoate + NADH + H+ (R01542, EC 1.1.1.127). Catalysed by 2-dehydro-3-deoxy-D-gluconate 5-dehydrogenase: kduD (EI981_07905).
L-Aspartate 4-semialdehyde <=> (2S,4S)-4-Hydroxy-2,3,4,5-tetrahydrodipicolinate. L-Aspartate 4-semialdehyde + Pyruvate <=> (2S,4S)-4-Hydroxy-2,3,4,5-tetrahydrodipicolinate + H2O (R10147, EC 4.3.3.7). Catalysed by 4-hydroxy-tetrahydrodipicolinate synthase: EI981_11125, dapA (EI981_17515), dapA (EI981_18750).
3-Hydroxypimeloyl-CoA <=> 3-Oxopimeloyl-CoA. 3-Hydroxypimeloyl-CoA + NAD+ <=> 3-Oxopimeloyl-CoA + NADH + H+ (R05305, EC 1.1.1.35). Catalysed by 3-hydroxyacyl-CoA dehydrogenase: EI981_15970.
3-Oxopimeloyl-CoA <=> Glutaryl-CoA. 3-Oxopimeloyl-CoA + CoA <=> Glutaryl-CoA + Acetyl-CoA (R05586, EC 2.3.1.16). Catalysed by acetyl-CoA acyltransferase: EI981_15965.
Ammonia <=> L-Glutamine. ATP + L-Glutamate + Ammonia <=> ADP + Orthophosphate + L-Glutamine (R00253, EC 6.3.1.2). Catalysed by glutamine synthetase: glnA (EI981_11235), glnA (EI981_20875).
(S)-Ureidoglycolate <=> Oxalureate. (S)-Ureidoglycolate + NAD+ <=> Oxalureate + NADH + H+ (R02935, EC 1.1.1.350). Catalysed by ureidoglycolate dehydrogenase (NAD+): EI981_02235.
(S)-Ureidoglycolate <=> Oxalureate. (S)-Ureidoglycolate + NADP+ <=> Oxalureate + NADPH + H+ (R02936, EC 1.1.1.154). Catalysed by ureidoglycolate dehydrogenase (NAD+): EI981_02235.
Allantoate <=> (S)-Ureidoglycine. Allantoate + H2O <=> (S)-Ureidoglycine + Ammonia + CO2 (R02423, EC 3.5.3.9). Catalysed by allantoate deiminase: EI981_02250.
(S)-Ureidoglycine <=> (S)-Ureidoglycolate. (S)-Ureidoglycine + H2O <=> (S)-Ureidoglycolate + Ammonia (R05554, EC 3.5.3.26). Catalysed by (S)-ureidoglycine aminohydrolase: EI981_02240.
Acrylic acid <=> Propenoyl-CoA. Acetyl-CoA + Acrylic acid <=> Acetate + Propenoyl-CoA (R05509, EC 2.8.3.12). Catalysed by glutaconate CoA-transferase, subunit A: EI981_26470; glutaconate CoA-transferase, subunit B: EI981_26465.
Acrylic acid <=> Acrylamide. Acrylic acid + Ammonia <=> Acrylamide + H2O (R05551, EC 3.5.1.4). Catalysed by amidase: EI981_17250.
3'-Phosphoadenylyl sulfate <=> Adenylyl sulfate. 3'-Phosphoadenylyl sulfate + H2O <=> Adenylyl sulfate + Orthophosphate (R00508, EC 3.1.3.7). Catalysed by bifunctional oligoribonuclease and PAP phosphatase NrnA: EI981_17585.
O-Succinyl-L-homoserine + Hydrogen sulfide <=> L-Homocysteine + Succinate (R01288, EC 2.5.1.48). Catalysed by cystathionine gamma-synthase: EI981_15635, EI981_20945.
Thiosulfate <=> Sulfite. Thiosulfate + Cyanide ion <=> Sulfite + Thiocyanate (R01931, EC 2.8.1.1). Catalysed by thiosulfate/3-mercaptopyruvate sulfurtransferase: EI981_04165.
Carbamoyl phosphate <=> Ammonia + CO2. ATP + Ammonia + HCO3- <=> ADP + Carbamoyl phosphate + H2O (R00150, EC 2.7.2.2). Catalysed by carbamate kinase: arcC (EI981_00630), arcC (EI981_02215).
D-Glucose 1-phosphate <=> UDP-glucose. UTP + D-Glucose 1-phosphate <=> Diphosphate + UDP-glucose (R00289, EC 2.7.7.9). Catalysed by UTP--glucose-1-phosphate uridylyltransferase: galU (EI981_04390), galU (EI981_14775), galU (EI981_25900).
UDP-glucose <=> UDP-glucuronate. UDP-glucose + H2O + 2 NAD+ <=> UDP-glucuronate + 2 NADH + 2 H+ (R00286, EC 1.1.1.22). Catalysed by UDPglucose 6-dehydrogenase: EI981_14765.
Ethanol <=> Acetaldehyde. Ethanol + NAD+ <=> Acetaldehyde + NADH + H+ (R00754, EC 1.1.1.1). Catalysed by acetaldehyde dehydrogenase / alcohol dehydrogenase: EI981_09650.
D-Fructose 1-phosphate <=> Glycerone phosphate. D-Fructose 1-phosphate <=> Glycerone phosphate + D-Glyceraldehyde (R02568, EC 4.1.2.13). Catalysed by fructose-bisphosphate aldolase, class I: EI981_16485; fructose-bisphosphate aldolase, class II: fba.
alpha-D-Glucose <=> beta-D-Glucose (R01602, EC 5.1.3.3). Catalysed by aldose 1-epimerase: EI981_18180, EI981_23940.
beta-D-Glucose <=> beta-D-Glucose 6-phosphate. ATP + beta-D-Glucose <=> ADP + beta-D-Glucose 6-phosphate (R01600, EC 2.7.1.2). Catalysed by glucokinase: EI981_00930, EI981_02380, EI981_08860, EI981_23330.
alpha-D-Glucose <=> alpha-D-Glucose 6-phosphate. ATP + alpha-D-Glucose <=> ADP + alpha-D-Glucose 6-phosphate (R01786, EC 2.7.1.2). Catalysed by glucokinase: EI981_00930, EI981_02380, EI981_08860, EI981_23330.
D-Glucose 1-phosphate <=> alpha-D-Glucose 6-phosphate (R00959, EC 5.4.2.2). Catalysed by phosphoglucomutase: EI981_26420.
Butanal <=> Butanoyl-CoA. Butanal + CoA + NAD+ <=> Butanoyl-CoA + NADH + H+ (R01172, EC 1.2.1.10). Catalysed by acetaldehyde dehydrogenase / alcohol dehydrogenase: EI981_09650.
Butanoyl-CoA <=> Crotonoyl-CoA. Butanoyl-CoA + NAD+ <=> Crotonoyl-CoA + NADH + H+ (R01171, EC 1.3.1.44). Catalysed by enoyl-[acyl-carrier protein] reductase / trans-2-enoyl-CoA reductase (NAD+): EI981_15195, EI981_16260.
Benzoyl phosphate <=> Benzoate. Benzoyl phosphate + H2O <=> Benzoate + Orthophosphate (R01421, EC 3.6.1.7). Catalysed by acylphosphatase: EI981_20540.
D-Glucuronate <=> D-Fructuronate (R01482, EC 5.3.1.12). Catalysed by glucuronate isomerase: EI981_06865.
L-Homoserine <=> O-Phospho-L-homoserine. ATP + L-Homoserine <=> ADP + O-Phospho-L-homoserine (R01771, EC 2.7.1.39). Catalysed by homoserine kinase: EI981_23015.
O-Phospho-L-homoserine <=> L-Threonine. O-Phospho-L-homoserine + H2O <=> L-Threonine + Orthophosphate (R01466, EC 4.2.3.1). Catalysed by threonine synthase: EI981_27455.
L-Homoserine <=> L-Aspartate 4-semialdehyde. L-Homoserine + NAD+ <=> L-Aspartate 4-semialdehyde + NADH + H+ (R01773, EC 1.1.1.3). Catalysed by homoserine dehydrogenase: EI981_23020.
L-Homoserine <=> L-Aspartate 4-semialdehyde. L-Homoserine + NADP+ <=> L-Aspartate 4-semialdehyde + NADPH + H+ (R01775, EC 1.1.1.3). Catalysed by homoserine dehydrogenase: EI981_23020.
L-Homoserine <=> O-Succinyl-L-homoserine. Succinyl-CoA + L-Homoserine <=> CoA + O-Succinyl-L-homoserine (R01777, EC 2.3.1.46). Catalysed by homoserine O-acetyltransferase/O-succinyltransferase: EI981_14220, EI981_22225; homoserine O-succinyltransferase/O-acetyltransferase: metA (EI981_20950).
L-Rhamnulose <=> L-Rhamnulose 1-phosphate. ATP + L-Rhamnulose <=> ADP + L-Rhamnulose 1-phosphate (R03014, EC 2.7.1.5). Catalysed by rhamnulokinase: EI981_07170.
L-Rhamnulose 1-phosphate <=> (S)-Lactaldehyde + Glycerone phosphate. L-Rhamnulose 1-phosphate <=> Glycerone phosphate + (S)-Lactaldehyde (R02263, EC 4.1.2.19). Catalysed by rhamnulose-1-phosphate aldolase: rhaD (EI981_03535).
(S)-Lactate <=> Pyruvate. (S)-Lactate + NAD+ <=> Pyruvate + NADH + H+ (R00703, EC 1.1.1.27). Catalysed by L-lactate dehydrogenase: EI981_11680.
4-Hydroxyphenylacetate <=> 3,4-Dihydroxyphenylacetate. 4-Hydroxyphenylacetate + Oxygen + NADH + H+ <=> 3,4-Dihydroxyphenylacetate + NAD+ + H2O (R02698, EC 1.14.14.9). Catalysed by 4-hydroxyphenylacetate 3-monooxygenase: EI981_20145.
LL-2,6-Diaminoheptanedioate <=> meso-2,6-Diaminoheptanedioate (R02735, EC 5.1.1.7). Catalysed by diaminopimelate epimerase: EI981_09305.
meso-2,6-Diaminoheptanedioate <=> L-Lysine. meso-2,6-Diaminoheptanedioate <=> L-Lysine + CO2 (R00451, EC 4.1.1.20). Catalysed by diaminopimelate decarboxylase: lysA (EI981_10085).
Oxamate + Carbamoyl phosphate <=> Oxalureate. Carbamoyl phosphate + Oxamate <=> Orthophosphate + Oxalureate (R02937, EC 2.1.3.5). Catalysed by oxamate carbamoyltransferase subunit AllF: fdrA (EI981_00615), fdrA (EI981_02230); oxamate carbamoyltransferase subunit AllG: EI981_02225.
L-Fucose <=> L-Fuculose (R03163, EC 5.3.1.25, 5.3.1.3). Catalysed by L-fucose/D-arabinose isomerase: EI981_07160, EI981_11130.
L-Fuculose 1-phosphate <=> (S)-Lactaldehyde + Glycerone phosphate. L-Fuculose 1-phosphate <=> Glycerone phosphate + (S)-Lactaldehyde (R02262, EC 4.1.2.17). Catalysed by L-fuculose-phosphate aldolase: EI981_07165, EI981_26530.
D-Fructose <=> D-Fructose 1-phosphate. Protein N(pi)-phospho-L-histidine + D-Fructose <=> Protein histidine + D-Fructose 1-phosphate (R03232, EC 2.7.1.202). Catalysed by fructose PTS system EIIBC or EIIC component: EI981_03520.
7-Methyl-3-oxo-6-octenoyl-CoA <=> 5-Methylhex-4-enoyl-CoA + Acetyl-CoA. 7-Methyl-3-oxo-6-octenoyl-CoA + CoA <=> 5-Methylhex-4-enoyl-CoA + Acetyl-CoA (R08091, EC 2.3.1.16). Catalysed by acetyl-CoA acyltransferase: EI981_15965.
5-Methyl-3-oxo-4-hexenoyl-CoA <=> 3-Methylcrotonyl-CoA. 5-Methyl-3-oxo-4-hexenoyl-CoA + CoA <=> 3-Methylcrotonyl-CoA + Acetyl-CoA (R08095, EC 2.3.1.16). Catalysed by acetyl-CoA acyltransferase: EI981_15965.
2-Aminoethylphosphonate <=> Phosphonoacetaldehyde. 2-Aminoethylphosphonate + Pyruvate <=> Phosphonoacetaldehyde + L-Alanine (R04152, EC 2.6.1.37). Catalysed by 2-aminoethylphosphonate-pyruvate transaminase: phnW (EI981_01415), EI981_13665.
O-Phospho-L-serine <=> 3-Phosphonooxypyruvate. O-Phospho-L-serine + 2-Oxoglutarate <=> 3-Phosphonooxypyruvate + L-Glutamate (R04173, EC 2.6.1.52). Catalysed by phosphoserine aminotransferase: serC (EI981_15590), serC (EI981_20855).
2,3,4,5-Tetrahydrodipicolinate <=> (2S,4S)-4-Hydroxy-2,3,4,5-tetrahydrodipicolinate. 2,3,4,5-Tetrahydrodipicolinate + NAD+ + H2O <=> (2S,4S)-4-Hydroxy-2,3,4,5-tetrahydrodipicolinate + NADH + H+ (R04198, EC 1.17.1.8). Catalysed by 4-hydroxy-tetrahydrodipicolinate reductase: EI981_10500.
2,3,4,5-Tetrahydrodipicolinate <=> (2S,4S)-4-Hydroxy-2,3,4,5-tetrahydrodipicolinate. 2,3,4,5-Tetrahydrodipicolinate + NADP+ + H2O <=> (2S,4S)-4-Hydroxy-2,3,4,5-tetrahydrodipicolinate + NADPH + H+ (R04199, EC 1.17.1.8). Catalysed by 4-hydroxy-tetrahydrodipicolinate reductase: EI981_10500.
N-Succinyl-LL-2,6-diaminoheptanedioate <=> N-Succinyl-2-L-amino-6-oxoheptanedioate. N-Succinyl-LL-2,6-diaminoheptanedioate + 2-Oxoglutarate <=> N-Succinyl-2-L-amino-6-oxoheptanedioate + L-Glutamate (R04475, EC 2.6.1.17). Catalysed by acetylornithine/N-succinyldiaminopimelate aminotransferase: EI981_15605, EI981_26145.
3-Sulfocatechol <=> 2-Hydroxymuconate. 3-Sulfocatechol + Oxygen + H2O <=> 2-Hydroxymuconate + Sulfite (R07795, EC 1.13.11.2). Catalysed by catechol 2,3-dioxygenase: EI981_11810.
Ethanol <=> Acetaldehyde. Ethanol + 2 Ferricytochrome c <=> 2 Ferrocytochrome c + Acetaldehyde + 2 H+ (R05198, EC 1.1.2.8). Catalysed by alcohol dehydrogenase (cytochrome c): EI981_12625.
2-Chloroethanol <=> Chloroacetaldehyde. 2-Chloroethanol + 2 Ferricytochrome c <=> Chloroacetaldehyde + 2 Ferrocytochrome c + 2 H+ (R05285, EC 1.1.2.8). Catalysed by alcohol dehydrogenase (cytochrome c): EI981_12625.
Chloroacetaldehyde <=> Chloroacetic acid. Chloroacetaldehyde + NAD+ + H2O <=> Chloroacetic acid + NADH + H+ (R05286, EC 1.2.1.3). Catalysed by aldehyde dehydrogenase (NAD+): EI981_02340.
Chloroacetic acid <=> Glycolate. Chloroacetic acid + H2O <=> Glycolate + Hydrochloric acid (R05287, EC 3.8.1.2). Catalysed by 2-haloacid dehalogenase: EI981_16280, EI981_18380.
trans-3-Chloro-2-propene-1-ol <=> trans-3-Chloroallyl aldehyde. trans-3-Chloro-2-propene-1-ol + NAD+ <=> trans-3-Chloroallyl aldehyde + NADH + H+ (R05233, EC 1.1.1.1). Catalysed by acetaldehyde dehydrogenase / alcohol dehydrogenase: EI981_09650.
trans-3-Chloroallyl aldehyde <=> trans-3-Chloroacrylic acid. trans-3-Chloroallyl aldehyde + H2O <=> trans-3-Chloroacrylic acid + 2 H+ (R05237, EC 1.2.1.3). Catalysed by aldehyde dehydrogenase (NAD+): EI981_02340.
cis-3-Chloro-2-propene-1-ol <=> cis-3-Chloroallyl aldehyde. cis-3-Chloro-2-propene-1-ol + NAD+ <=> cis-3-Chloroallyl aldehyde + NADH + H+ (R05234, EC 1.1.1.1). Catalysed by acetaldehyde dehydrogenase / alcohol dehydrogenase: EI981_09650.
cis-3-Chloroallyl aldehyde <=> cis-3-Chloroacrylic acid. cis-3-Chloroallyl aldehyde + H2O <=> cis-3-Chloroacrylic acid + 2 H+ (R05238, EC 1.2.1.3). Catalysed by aldehyde dehydrogenase (NAD+): EI981_02340.
3-Vinylcatechol <=> 2-Hydroxy-6-oxoocta-2,4,7-trienoate. 3-Vinylcatechol + Oxygen <=> 2-Hydroxy-6-oxoocta-2,4,7-trienoate (R05404, EC 1.13.11.2). Catalysed by catechol 2,3-dioxygenase: EI981_11810.
Benzoylacetyl-CoA <=> Benzoyl-CoA. Benzoylacetyl-CoA + CoA <=> Benzoyl-CoA + Acetyl-CoA (R05506, EC 2.3.1.16). Catalysed by acetyl-CoA acyltransferase: EI981_15965.
4-Chlorocatechol <=> 5-Chloro-2-hydroxymuconic semialdehyde. 4-Chlorocatechol + Oxygen <=> 5-Chloro-2-hydroxymuconic semialdehyde (R05406, EC 1.13.11.2). Catalysed by catechol 2,3-dioxygenase: EI981_11810.
D-Mannonate <=> 2-Dehydro-3-deoxy-D-gluconate. D-Mannonate <=> 2-Dehydro-3-deoxy-D-gluconate + H2O (R05606, EC 4.2.1.8). Catalysed by mannonate dehydratase: uxuA (EI981_05205).
1-Hydroxymethylnaphthalene <=> 1-Naphthaldehyde. 1-Hydroxymethylnaphthalene + NAD+ <=> 1-Naphthaldehyde + NADH + H+ (R06917, EC 1.1.1.1). Catalysed by acetaldehyde dehydrogenase / alcohol dehydrogenase: EI981_09650.
(2-Naphthyl)methanol <=> 2-Naphthaldehyde. (2-Naphthyl)methanol + NAD+ <=> 2-Naphthaldehyde + NADH + H+ (R06927, EC 1.1.1.1). Catalysed by acetaldehyde dehydrogenase / alcohol dehydrogenase: EI981_09650.
2-Phenylacetamide <=> Phenylacetic acid. 2-Phenylacetamide + H2O <=> Phenylacetic acid + Ammonia (R02540, EC 3.5.1.4). Catalysed by amidase: EI981_17250.
Phenylacetonitrile <=> Phenylacetic acid. Phenylacetonitrile + 2 H2O <=> Phenylacetic acid + Ammonia (R07855, EC 3.5.5.1). Catalysed by nitrilase: EI981_18700.
Benzonitrile <=> Benzoate. Benzonitrile + 2 H2O <=> Benzoate + Ammonia (R05591, EC 3.5.5.1). Catalysed by nitrilase: EI981_18700.
Benzamide <=> Benzoate. Benzamide + H2O <=> Benzoate + Ammonia (R05590, EC 3.5.1.4). Catalysed by amidase: EI981_17250.
2,4-Diamino-6-nitrotoluene <=> 2,4-Diamino-6-hydroxylaminotoluene (R08034, EC 1.2.7.1). Catalysed by pyruvate ferredoxin oxidoreductase alpha subunit: EI981_17340; pyruvate ferredoxin oxidoreductase gamma subunit: EI981_17345.
scyllo-Inositol <=> 2,4,6/3,5-Pentahydroxycyclohexanone. scyllo-Inositol + NADP+ <=> 2,4,6/3,5-Pentahydroxycyclohexanone + NADPH + H+ (R09954, EC 1.1.1.-). Catalysed by scyllo-inositol 2-dehydrogenase (NADP+): EI981_05320.
Methanesulfonic acid <=> Sulfite. Methanesulfonic acid + Reduced FMN + Oxygen <=> FMN + Sulfite + H2O + Formaldehyde (R10206, EC 1.14.14.34, 1.14.14.5). Catalysed by FMN reductase: ssuE (EI981_03085).
3,24-Dioxocholest-4-en-26-oyl-CoA <=> 3-Oxochol-4-en-24-oyl-CoA. 3,24-Dioxocholest-4-en-26-oyl-CoA + CoA <=> 3-Oxochol-4-en-24-oyl-CoA + Propanoyl-CoA (R13467, EC 2.3.1.16). Catalysed by acetyl-CoA acyltransferase: EI981_15965.
3,22-Dioxochol-4-en-24-oyl-CoA <=> 3-Oxopregnene-20-carboxyl-CoA. 3,22-Dioxochol-4-en-24-oyl-CoA + CoA <=> 3-Oxopregnene-20-carboxyl-CoA + Acetyl-CoA (R13471, EC 2.3.1.16). Catalysed by acetyl-CoA acyltransferase: EI981_15965.
3-[(3aS,4S,5R,7aS)-5-Hydroxy-7a-methyl-1-oxooctahydro-1H-inden-4-yl]-3-oxopropanoyl-CoA <=> (3aS,4S,5R,7aS)-5-Hydroxy-7a-methyl-1-oxooctahydro-1H-indene-4-carboxyl-CoA + Acetyl-CoA. 3-[(3aS,4S,5R,7aS)-5-Hydroxy-7a-methyl-1-oxooctahydro-1H-inden-4-yl]-3-oxopropanoyl-CoA + CoA <=> (3aS,4S,5R,7aS)-5-Hydroxy-7a-methyl-1-oxooctahydro-1H-indene-4-carboxyl-CoA + Acetyl-CoA (R13479, EC 2.3.1.16). Catalysed by acetyl-CoA acyltransferase: EI981_15965.
9-Carboxy-6-methyl-3,7-dioxononanoyl-CoA <=> 7-Carboxy-4-methyl-5-oxoheptanoyl-CoA. 9-Carboxy-6-methyl-3,7-dioxononanoyl-CoA + CoA <=> 7-Carboxy-4-methyl-5-oxoheptanoyl-CoA + Acetyl-CoA (R13483, EC 2.3.1.16). Catalysed by acetyl-CoA acyltransferase: EI981_15965.

[Other genes on the map]
EI981_07915: 5-dehydro-4-deoxy-D-glucuronate isomerase [K01815; EC 5.3.1.17]
EI981_07175: L-fucose mutarotase [K02431; EC 5.1.3.29]
EI981_23240: cupin domain-containing protein [K26933; EC 4.2.99.25]

This pathway is Microbial metabolism in diverse environments - Paenibacillus lutimineralis.
KEGG pathway plut01120

[Modules complete in this genome]
Pentose phosphate pathway, oxidative phase, glucose-6P => ribulose-5P (M00006)
Galacturonate degradation, bacteria, galacturonate => pyruvate + glyceraldehyde-3P (M00631)
Phosphate acetyltransferase-acetate kinase pathway, acetyl-CoA => acetate (M00579)
